A KEGG organism pathway
Organism: Nitratidesulfovibrio vulgaris DP4 (Prokaryotes > Bacteria > Thermodesulfobacteriota > Nitratidesulfovibrio)
Projected from a reference pathway through KEGG orthologs, so not all of it need apply to this organism.

## Reactions
* Phenylacetic acid => Phenylacetyl-CoA. ATP + Phenylacetic acid + CoA <=> AMP + Diphosphate + Phenylacetyl-CoA (R02539, EC 6.2.1.30). Catalysed by phenylacetate-CoA ligase: Dvul_1519, Dvul_2452.
* Phenylacetyl-CoA => Phenylacetic acid. Phenylacetyl-CoA + H2O <=> Phenylacetic acid + CoA (R09840, EC 3.1.2.-). Catalysed by acyl-CoA thioesterase: Dvul_2351.
* Phenylpyruvate <=> L-Phenylalanine. L-Phenylalanine + 2-Oxoglutarate <=> Phenylpyruvate + L-Glutamate (R00694, EC 2.6.1.1, 2.6.1.9). Catalysed by aspartate aminotransferase: Dvul_0165; histidinol-phosphate aminotransferase: Dvul_1964; aspartate aminotransferase: Dvul_2140.
* L-Phenylalanine => Phenethylamine. L-Phenylalanine <=> Phenethylamine + CO2 (R00699, EC 4.1.1.28). Catalysed by aromatic-L-amino-acid/L-tryptophan decarboxylase: Dvul_2115.

Name of this pathway: Phenylalanine metabolism - Nitratidesulfovibrio vulgaris DP4
KEGG pathway dvl00360
Class: Metabolism > Amino acid metabolism
